Enterobacter-Hormaechei (paromita98/RECONSTRUCTION-OF-GENOME-SCALE-METABOLIC-MODEL): adenosylcobinamide-GDP biosynthesis from cobyrinate a,c-diamide
Organism: Enterobacter hormaechei
4 reactions and 1 gene.

1. ATP:cob(I)yrinic acid-a,c-diamide Cobeta-adenosyltransferase, EC 2.5.1.17
   ATP + Cob(I)yrinate diamide <-> Triphosphate + Adenosyl cobyrinate diamide  (cytosol)
   Genes: NZ_CP035385_1_2619784_2620371

2. ATP:cobinamide Cobeta-adenosyltransferase, EC 2.5.1.17
   ATP + Cobinamide <-> Triphosphate + Adenosyl cobinamide  (cytosol)
   Genes: NZ_CP035385_1_2619784_2620371

3. ATP:cob(I)alamin Co-beta-adenosyltransferase, EC 2.5.1.17
   ATP + Cbl <-> Triphosphate + Calomide  (cytosol)
   Genes: NZ_CP035385_1_2619784_2620371

4. cob(I)alamin adenosyltransferase, EC 2.5.1.17
   H2O + ATP + Cbl -> PPi + Phosphate + H+ + Calomide  (cytosol)
   Genes: NZ_CP035385_1_2619784_2620371